Xylene degradation - Haloferax volcanii DS2
KEGG pathway hvo00622
Organism: Haloferax volcanii DS2 (Prokaryotes > Archaea > Methanobacteriota > Haloferax)
Derived from the reference map by orthology, which does not show that the pathway is active here.
Class: Metabolism > Xenobiotics biodegradation and metabolism

## Reactions
- 4-Methylcatechol => 2-Hydroxy-5-methyl-cis,cis-muconic semialdehyde. 4-Methylcatechol + Oxygen <=> 2-Hydroxy-5-methyl-cis,cis-muconic semialdehyde (R05295, EC 1.13.11.2). Catalysed by catechol 2,3-dioxygenase: HVO_0425.
- 2,3-Dihydroxytoluene => 2-Hydroxy-6-keto-2,4-heptadienoate. 2,3-Dihydroxytoluene + Oxygen <=> 2-Hydroxy-6-keto-2,4-heptadienoate (R04089, EC 1.13.11.2). Catalysed by catechol 2,3-dioxygenase: HVO_0425.
